One subsystem of Path2Models BMID000000141793, a genome-scale metabolic model of Lactobacillus delbrueckii subsp. bulgaricus (strain ND02): 2 reactions and 2 genes.
The model assigns no subsystems; reactions are grouped by the KEGG pathway of their KEGG reaction, so a group may be only a fragment of its pathway. Arrows are two-way because the pipeline did not curate directions.

- H(+) + CoA + (3S)-3-hydroxy-3-methylglutaryl-CoA(5-) ⇌ acetoacetyl-CoA(4-) + H2O + acetyl-CoA(4-) in the intracellular. acetyl-CoA:acetoacetyl-CoA C-acetyltransferase (thioester-hydrolysing, carboxymethyl-forming) (EC 2.3.3.10, 4.1.3.5), encoded by LDBND_0810.
- CoA + acetoacetyl-CoA(4-) ⇌ 2 acetyl-CoA(4-) in the intracellular. Acetyl-CoA:acetyl-CoA C-acetyltransferase (EC 2.3.1.16, 2.3.1.9), encoded by LDBND_0808.

Subsystem: Synthesis and degradation of ketone bodies